One subsystem of KBase model GCF_000632985.1, a genome-scale metabolic model of Neorickettsia helminthoeca str. Oregon: 9 reactions and 1 gene.
The model file names no subsystems; reactions are grouped by the subsystem or pathway that their identifiers have in BiGG, VMH, KEGG or MetaCyc, so a group may be only a fragment of its pathway.

reaction | equation | compartment | EC | gene rule | PMID
1-(5-phospho-D-ribosyl)-ATP:diphosphate phospho-alpha-D-ribosyl-transferase | ATP + PRPP -> PPi + H+ + Phosphoribosyl-ATP | cytosol | 2.4.2.17 | - | -
Phosphoribosyl-ATP pyrophosphohydrolase | H2O + Phosphoribosyl-ATP -> PPi + 2 H+ + Phosphoribosyl-AMP | cytosol | 3.6.1.31 | - | -
1-(5-phospho-D-ribosyl)-AMP 1,6-hydrolase | H2O + Phosphoribosyl-AMP -> phosphoribosylformiminoaicar-phosphate | cytosol | 3.5.4.19 | - | -
N-(5'-Phospho-D-ribosylformimino)-5-amino-1- (5''-phospho-D-ribosyl)-4-imidazolecarboxamide ketol-isomerase | H+ + phosphoribosylformiminoaicar-phosphate -> phosphoribulosylformimino-AICAR-phosphate | cytosol | 5.3.1.16 | - | -
Imidazole-glycerol-3-phosphate synthase | L-Glutamine + phosphoribulosylformimino-AICAR-phosphate -> L-Glutamate + 2 H+ + D-erythro-imidazol-glycerol-phosphate + AICAR | cytosol | 2.4.2.-, 4.1.3.-, 4.3.2.10 | - | -
5-Amino-2-oxopentanoate:2-oxoglutarate aminotransferase | L-Glutamate + imidazole acetol-phosphate -> 2-Oxoglutarate + L-histidinol-phosphate | cytosol | 2.6.1.9 | - | -
L-Histidinol-phosphate phosphohydrolase | H2O + L-histidinol-phosphate -> Phosphate + L-Histidinol | cytosol | 3.1.3.15 | NHE_RS03410 | -
L-Histidinol:NAD+ oxidoreductase | H2O + 2 NAD + L-Histidinol -> 2 NADH + 3 H+ + L-Histidine | cytosol | 1.1.1.23 | - | -
D-erythro-1-(Imidazol-4-yl)glycerol 3-phosphate hydro-lyase | D-erythro-imidazol-glycerol-phosphate -> H2O + imidazole acetol-phosphate | cytosol | 4.2.1.19 | - | -

Subsystem: Histidine metabolism